One subsystem of Lactobacillus oeni DSM 19972 (Tjmoutinho/Lactobacillus), a genome-scale metabolic model of Liquorilactobacillus oeni DSM 19972: 4 reactions and 5 genes.
The model file names no subsystems; reactions are grouped by the subsystem or pathway that their identifiers have in BiGG, VMH, KEGG or MetaCyc, so a group may be only a fragment of its pathway.

1. L-cysteinylglycine dipeptidase, EC 3.4.11.1, 3.4.11.2, 3.4.11.23
   H2O + Cys-Gly ⇌ Glycine + L-Cysteine  (cytosol)
   Genes: (1423777_._3_._peg_._1623 or 1423777_._3_._peg_._346) or 1423777_._3_._peg_._1418

2. glutathione gamma-glutamylaminopeptidase, EC 2.3.2.2, 3.4.19.13
   L-Glutamate + Cys-Gly → H2O + GSH  (cytosol)

3. Glutathione:hydrogen-peroxide oxidoreductase, EC 1.11.1.9
   H2O2 + 2 GSH → 2 H2O + Oxidized glutathione  (cytosol)
   Genes: 1423777_._3_._peg_._1639 or 1423777_._3_._peg_._1639

4. Thiosulfate:thiol sulfurtransferase, EC 2.8.1.3
   2 GSH + H2S2O3 ⇌ H+ + Sulfite + Oxidized glutathione + H2S  (cytosol)
   Genes: 1423777_._3_._peg_._1844

Genes: 1423777_._3_._peg_._1623, 1423777_._3_._peg_._346, 1423777_._3_._peg_._1418, 1423777_._3_._peg_._1639, 1423777_._3_._peg_._1844

Subsystem: Glutathione metabolism